Pathway: Biosynthesis of secondary metabolites - Microbacterium phosphatis
KEGG pathway mphs01110
Organism: Microbacterium phosphatis (Prokaryotes > Bacteria > Actinomycetota > Microbacterium)
The steps and any description are KEGG's general ones. This genome's genes are matched to them by orthology.
Only part of this genome's gene assignments is listed here.
Class: Pathway map

Reactions:
  (R)-2,3-Dihydroxy-3-methylbutanoate <=> 3-Methyl-2-oxobutanoic acid. (R)-2,3-Dihydroxy-3-methylbutanoate <=> 3-Methyl-2-oxobutanoic acid + H2O (R04441, EC 4.2.1.9). Catalysed by dihydroxy-acid dehydratase: ilvD (ACOKGD_08980).
  (R)-2,3-Dihydroxy-3-methylpentanoate <=> (S)-3-Methyl-2-oxopentanoic acid. (R)-2,3-Dihydroxy-3-methylpentanoate <=> (S)-3-Methyl-2-oxopentanoic acid + H2O (R05070, EC 4.2.1.9). Catalysed by dihydroxy-acid dehydratase: ilvD.
  L-Glutamate <=> L-Glutamyl-tRNA(Glu). tRNA(Glu) + L-Glutamate + ATP <=> L-Glutamyl-tRNA(Glu) + Diphosphate + AMP (R05578, EC 6.1.1.17). Catalysed by glutamyl-tRNA synthetase: gltX (ACOKGD_06000).
  Glycine <=> Ammonia. Glycine + Tetrahydrofolate + NAD+ <=> 5,10-Methylenetetrahydrofolate + Ammonia + CO2 + NADH + H+ (R01221, EC 1.4.1.27). Catalysed by dihydrolipoyl dehydrogenase: lpdA (ACOKGD_05455), lpdA (ACOKGD_08445); glycine cleavage system T protein (aminomethyltransferase): gcvT (ACOKGD_09550).
  GTP <=> 2,5-Diamino-6-(5-phospho-D-ribosylamino)pyrimidin-4(3H)-one. GTP + 4 H2O <=> Formate + 2,5-Diamino-6-(5-phospho-D-ribosylamino)pyrimidin-4(3H)-one + 2 Orthophosphate (R00425, EC 3.5.4.25). Catalysed by 3,4-dihydroxy 2-butanone 4-phosphate synthase / GTP cyclohydrolase II: ribA (ACOKGD_11215).
  D-Ribulose 5-phosphate <=> L-3,4-Dihydroxybutan-2-one 4-phosphate. D-Ribulose 5-phosphate <=> L-3,4-Dihydroxybutan-2-one 4-phosphate + Formate (R07281, EC 4.1.99.12). Catalysed by 3,4-dihydroxy 2-butanone 4-phosphate synthase / GTP cyclohydrolase II: ribA.
  2-C-Methyl-D-erythritol 2,4-cyclodiphosphate <=> 1-Hydroxy-2-methyl-2-butenyl 4-diphosphate. 2-C-Methyl-D-erythritol 2,4-cyclodiphosphate + 2 Reduced ferredoxin <=> 1-Hydroxy-2-methyl-2-butenyl 4-diphosphate + H2O + 2 Oxidized ferredoxin (R08689, EC 1.17.7.1). Catalysed by (E)-4-hydroxy-3-methylbut-2-enyl-diphosphate synthase: ispG (ACOKGD_04105).
  2-C-Methyl-D-erythritol 2,4-cyclodiphosphate <=> 1-Hydroxy-2-methyl-2-butenyl 4-diphosphate. 1-Hydroxy-2-methyl-2-butenyl 4-diphosphate + H2O + Oxidized flavodoxin <=> 2-C-Methyl-D-erythritol 2,4-cyclodiphosphate + Reduced flavodoxin (R10859, EC 1.17.7.3). Catalysed by (E)-4-hydroxy-3-methylbut-2-enyl-diphosphate synthase: ispG.
  L-Methionine <=> S-Adenosyl-L-methionine. Orthophosphate + Diphosphate + S-Adenosyl-L-methionine <=> ATP + L-Methionine + H2O (R00177, EC 2.5.1.6). Catalysed by S-adenosylmethionine synthetase: metK (ACOKGD_07985).
  (2S,4S)-4-Hydroxy-2,3,4,5-tetrahydrodipicolinate <=> 2,3,4,5-Tetrahydrodipicolinate. 2,3,4,5-Tetrahydrodipicolinate + NAD+ + H2O <=> (2S,4S)-4-Hydroxy-2,3,4,5-tetrahydrodipicolinate + NADH + H+ (R04198, EC 1.17.1.8). Catalysed by 4-hydroxy-tetrahydrodipicolinate reductase: dapB (ACOKGD_04370).
  (2S,4S)-4-Hydroxy-2,3,4,5-tetrahydrodipicolinate <=> 2,3,4,5-Tetrahydrodipicolinate. 2,3,4,5-Tetrahydrodipicolinate + NADP+ + H2O <=> (2S,4S)-4-Hydroxy-2,3,4,5-tetrahydrodipicolinate + NADPH + H+ (R04199, EC 1.17.1.8). Catalysed by 4-hydroxy-tetrahydrodipicolinate reductase: dapB.
  LL-2,6-Diaminoheptanedioate <=> meso-2,6-Diaminoheptanedioate (R02735, EC 5.1.1.7). Catalysed by diaminopimelate epimerase: dapF (ACOKGD_04470).
  2-Dehydro-3-deoxy-D-arabino-heptonate 7-phosphate <=> 3-Dehydroquinate. 2-Dehydro-3-deoxy-D-arabino-heptonate 7-phosphate <=> 3-Dehydroquinate + Orthophosphate (R03083, EC 4.2.3.4). Catalysed by 3-dehydroquinate synthase: aroB (ACOKGD_08045).
  L-Citrulline <=> N-(L-Arginino)succinate. ATP + L-Citrulline + L-Aspartate <=> AMP + Diphosphate + N-(L-Arginino)succinate (R01954, EC 6.3.4.5). Catalysed by argininosuccinate synthase: argG (ACOKGD_00795).
  dTDP-glucose <=> dTDP-4-oxo-6-deoxy-D-glucose. dTDP-glucose <=> dTDP-4-oxo-6-deoxy-D-glucose + H2O (R06513, EC 4.2.1.46). Catalysed by dTDP-glucose 4,6-dehydratase: rfbB (ACOKGD_10860).
  Acetate <=> Acetyl-CoA. ATP + Acetate + CoA <=> AMP + Diphosphate + Acetyl-CoA (R00235, EC 6.2.1.1). Catalysed by acetyl-CoA synthetase: acs (ACOKGD_12220).
  Pyruvate <=> Phosphoenolpyruvate. ATP + Pyruvate <=> ADP + Phosphoenolpyruvate (R00200, EC 2.7.1.40). Catalysed by pyruvate kinase: pyk (ACOKGD_07900).
  Pyruvate <=> Acetyl-CoA. Pyruvate + CoA + NAD+ <=> Acetyl-CoA + CO2 + NADH + H+ (R00209, EC 1.2.1.104). Catalysed by dihydrolipoyl dehydrogenase: lpdA.
  2-Oxoglutarate <=> Succinyl-CoA. 2-Oxoglutarate + CoA + NAD+ <=> Succinyl-CoA + CO2 + NADH + H+ (R08549, EC 1.2.1.105). Catalysed by dihydrolipoyl dehydrogenase: lpdA.
  L-Serine <=> Pyruvate. L-Serine <=> Pyruvate + Ammonia (R00220, EC 4.3.1.19). Catalysed by threonine dehydratase: ilvA (ACOKGD_09940).
  N-Acetyl-L-glutamate 5-semialdehyde <=> N-Acetyl-L-glutamate 5-phosphate. N-Acetyl-L-glutamate 5-semialdehyde + Orthophosphate + NADP+ <=> N-Acetyl-L-glutamate 5-phosphate + NADPH + H+ (R03443, EC 1.2.1.38). Catalysed by N-acetyl-gamma-glutamyl-phosphate reductase: argC (ACOKGD_04600).
  2-Oxoadipate <=> Glutaryl-CoA. 2-Oxoadipate + CoA + NAD+ <=> Glutaryl-CoA + CO2 + NADH + H+ (R01933, EC 1.2.1.-). Catalysed by dihydrolipoyl dehydrogenase: lpdA.
  D-Glucose 1-phosphate <=> alpha-D-Glucose 6-phosphate (R00959, EC 5.4.2.2). Catalysed by phosphoglucomutase: pgm (ACOKGD_14080).
  6-Phospho-D-gluconate <=> D-Ribulose 5-phosphate. 6-Phospho-D-gluconate + NADP+ <=> D-Ribulose 5-phosphate + CO2 + NADPH + H+ (R01528, EC 1.1.1.44). Catalysed by 6-phosphogluconate dehydrogenase: gndA (ACOKGD_10120).
  6-Phospho-D-gluconate <=> D-Ribulose 5-phosphate. 6-Phospho-D-gluconate + NAD+ <=> D-Ribulose 5-phosphate + CO2 + NADH + H+ (R10221, EC 1.1.1.343). Catalysed by 6-phosphogluconate dehydrogenase: gndA.
  D-Glucose 1-phosphate <=> D-Glucose 6-phosphate (R08639, EC 5.4.2.2). Catalysed by phosphoglucomutase: pgm.
  Succinate <=> Succinyl-CoA. ATP + Succinate + CoA <=> ADP + Orthophosphate + Succinyl-CoA (R00405, EC 6.2.1.5). Catalysed by succinyl-CoA synthetase alpha subunit: sucD (ACOKGD_12625); succinyl-CoA synthetase beta subunit: sucC (ACOKGD_12630).
  L-Threonine <=> 2-Oxobutanoate. L-Threonine <=> 2-Oxobutanoate + Ammonia (R00996, EC 4.3.1.19). Catalysed by threonine dehydratase: ilvA.
  Xanthosine 5'-phosphate <=> Xanthine. Xanthosine 5'-phosphate + Diphosphate <=> Xanthine + 5-Phospho-alpha-D-ribose 1-diphosphate (R02142, EC 2.4.2.8). Catalysed by hypoxanthine phosphoribosyltransferase: hpt (ACOKGD_02185).
  Sulfate <=> Adenylyl sulfate. ATP + Sulfate <=> Diphosphate + Adenylyl sulfate (R00529, EC 2.7.7.4). Catalysed by sulfate adenylyltransferase subunit 2: cysD (ACOKGD_08315).
  5'-Phosphoribosyl-N-formylglycinamide <=> 2-(Formamido)-N1-(5'-phosphoribosyl)acetamidine. ATP + 5'-Phosphoribosyl-N-formylglycinamide + L-Glutamine + H2O <=> ADP + Orthophosphate + 2-(Formamido)-N1-(5'-phosphoribosyl)acetamidine + L-Glutamate (R04463, EC 6.3.5.3). Catalysed by phosphoribosylformylglycinamidine synthase subunit PurL: purL (ACOKGD_00965).
  2-(Formamido)-N1-(5'-phosphoribosyl)acetamidine <=> Aminoimidazole ribotide. ATP + 2-(Formamido)-N1-(5'-phosphoribosyl)acetamidine <=> ADP + Orthophosphate + Aminoimidazole ribotide (R04208, EC 6.3.3.1). Catalysed by phosphoribosylformylglycinamidine cyclo-ligase: purM (ACOKGD_01920).
  (S)-3-Methyl-2-oxopentanoic acid + Enzyme N6-(lipoyl)lysine <=> [Dihydrolipoyllysine-residue (2-methylpropanoyl)transferase] S-(2-methylbutanoyl)dihydrolipoyllysine + CO2 (R04225, EC 1.2.4.4). Catalysed by 2-oxoisovalerate dehydrogenase E1 component subunit alpha: pdhA (ACOKGD_01405).
  Enzyme N6-(dihydrolipoyl)lysine + NAD+ <=> Enzyme N6-(lipoyl)lysine + NADH + H+ (R07618, EC 1.8.1.4). Catalysed by dihydrolipoyl dehydrogenase: lpdA.

Modules complete in this genome:
  Ornithine-ammonia cycle (M00978)
